Sphingolipid metabolism in Parabacteroides merdae ATCC 43184
Subsystem of Parabacteroides merdae ATCC 43184 (medlocklab/iterative_pfba), a genome-scale metabolic model of Parabacteroides merdae ATCC 43184. It holds 4 reactions and 20 genes.
The model file names no subsystems; reactions are grouped by the subsystem or pathway that their identifiers have in BiGG, VMH, KEGG or MetaCyc, so a group may be only a fragment of its pathway.

reaction | equation | compartment | EC | gene rule | PMID
beta-D-Galactosyl-1,4-beta-D-glucosylceramide galactohydrolase | H2O + LacCer ⇌ Galactose + Glucocerebroside | cytosol | 3.2.1.23 | 411477_._4_._peg_._1217 or 411477_._4_._peg_._1239 or 411477_._4_._peg_._1662 or 411477_._4_._peg_._1719 or 411477_._4_._peg_._192 or 411477_._4_._peg_._215 or 411477_._4_._peg_._2196 or 411477_._4_._peg_._2412 or 411477_._4_._peg_._258 or 411477_._4_._peg_._264 or 411477_._4_._peg_._266 or 411477_._4_._peg_._2916 or 411477_._4_._peg_._3108 or 411477_._4_._peg_._3339 or 411477_._4_._peg_._3345 or 411477_._4_._peg_._3404 or 411477_._4_._peg_._3405 | -
beta-D-Galactosyl-1,4-beta-D-glucosylceramide galactohydrolase | H2O + LacCer ⇌ beta D-Galactose + Glucocerebroside | cytosol | 3.2.1.23 | 411477_._4_._peg_._1217 or 411477_._4_._peg_._1239 or 411477_._4_._peg_._1662 or 411477_._4_._peg_._1719 or 411477_._4_._peg_._192 or 411477_._4_._peg_._215 or 411477_._4_._peg_._2196 or 411477_._4_._peg_._2412 or 411477_._4_._peg_._258 or 411477_._4_._peg_._264 or 411477_._4_._peg_._266 or 411477_._4_._peg_._2916 or 411477_._4_._peg_._3108 or 411477_._4_._peg_._3339 or 411477_._4_._peg_._3345 or 411477_._4_._peg_._3404 or 411477_._4_._peg_._3405 | -
Sulfatide sulfohydrolase | H2O + Sulfatide ⇌ Sulfate + H+ + Cerebroside | cytosol | 3.1.6.1, 3.1.6.8 | 411477_._4_._peg_._1162 | -
Acylneuraminyl hydrolase | Neu5Ac + Cerebroside ⇌ H2O + GM4 | cytosol | 3.2.1.18 | 411477_._4_._peg_._2920 or 411477_._4_._peg_._425 | -

Genes: 411477_._4_._peg_._1217, 411477_._4_._peg_._1239, 411477_._4_._peg_._1662, 411477_._4_._peg_._1719, 411477_._4_._peg_._192, 411477_._4_._peg_._215, 411477_._4_._peg_._2196, 411477_._4_._peg_._2412, 411477_._4_._peg_._258, 411477_._4_._peg_._264, 411477_._4_._peg_._266, 411477_._4_._peg_._2916, 411477_._4_._peg_._3108, 411477_._4_._peg_._3339, 411477_._4_._peg_._3345, 411477_._4_._peg_._3404, 411477_._4_._peg_._3405, 411477_._4_._peg_._2920, 411477_._4_._peg_._425, 411477_._4_._peg_._1162